1659.4 (emmamglass/Bacterial_Pathogens_GENRE_Database): Pyrimidine metabolism
Organism: Actinomyces israelii
62 reactions and 65 genes.
The model file names no subsystems; reactions are grouped by the subsystem or pathway that their identifiers have in BiGG, VMH, KEGG or MetaCyc, so a group may be only a fragment of its pathway.
Identifiers like air:NCTC12972_00803 are KEGG genes, often of other species, which seem to stand in for this genome's matching genes.

reaction | equation | compartment | EC | gene rule | PMID
CARBPSYN-RXN | L-Glutamine + H2CO3 + H2O + 2 ATP => L-Glutamate + Carbamoylphosphate + 2 ADP + Phosphate + 2 H+ | cytosol | 6.3.5.5 | haxi:HAALTHF_04080n or air:NCTC12972_00803 or air:NCTC12972_00802 or air:NCTC12972_00804 | -
ASPCARBTRANS-RXN | L-Aspartate + Carbamoylphosphate => Phosphate + H+ + N-Carbamoyl-L-aspartate | cytosol | 2.1.3.2 | air:NCTC12972_00800 | -
Dihydroorotase | N-Carbamoyl-L-aspartate + H+ <=> S-Dihydroorotate + H2O | cytosol | 3.5.2.3 | air:NCTC12972_00801 or bfd:NCTC4823_02545 | -
(S)-dihydroorotate:quinone oxidoreductase | Chinone + S-Dihydroorotate <=> Quinol + Orotate | cytosol | 1.3.5.2 | air:NCTC12972_00690 | -
OPRT | Orotidylic acid + PPi + H+ <=> PRPP + Orotate | cytosol | 2.4.2.10 | air:NCTC12972_01675 | -
UMP diphosphorylase | Uracil + PRPP => PPi + H+ + UMP | cytosol | 2.4.2.9 | air:NCTC12972_00799 or air:NCTC12972_01823 | -
Ump Kinase | UMP + ATP + H+ <=> ADP + UDP | cytosol | 2.7.4.14, 2.7.4.22, 2.7.4.4 | ske:Sked_19860 or air:NCTC12972_01165 | -
Rxnqt-4150 | H2O + UMP => Uridine + Phosphate | cytosol | 3.1.3.5 | air:NCTC12972_01900 or bana:BARAN1_0251 or lxl:KDY119_03141 | -
Cytidine Deaminase | H2O + H+ + Cytidine <=> NH3 + Uridine | cytosol | 3.5.4.5 | air:NCTC12972_01245 | -
ITP:uridine 5'-phosphotransferase | ITP + Uridine <=> H+ + IDP + UMP | cytosol | 2.7.1.48 | dva:DAD186_15460 | -
ITP:cytidine 5'-phosphotransferase | ITP + Cytidine <=> CMP + H+ + IDP | cytosol | 2.7.1.48 | dva:DAD186_15460 | -
dUTP:uridine 5'-phosphotransferase | Uridine + dUTP <=> H+ + UMP + dUDP | cytosol | 2.7.1.48 | dva:DAD186_15460 | -
dGTP:uridine 5'-phosphotransferase | dGTP + Uridine <=> H+ + UMP + dGDP | cytosol | 2.7.1.48 | dva:DAD186_15460 | -
GTP:uridine 5'-phosphotransferase | GTP + Uridine <=> GDP + H+ + UMP | cytosol | 2.7.1.48 | dva:DAD186_15460 | -
UTP:uridine 5'-phosphotransferase | UTP + Uridine <=> UDP + H+ + UMP | cytosol | 2.7.1.48 | dva:DAD186_15460 | -
dCTP:uridine 5'-phosphotransferase | Uridine + dCTP <=> H+ + UMP + dCDP | cytosol | 2.7.1.48 | dva:DAD186_15460 | -
dTTP:uridine 5'-phosphotransferase | Uridine + TTP <=> H+ + UMP + dTDP | cytosol | 2.7.1.48 | dva:DAD186_15460 | -
ATP:uridine 5'-phosphotransferase | ATP + Uridine <=> ADP + H+ + UMP | cytosol | 2.7.1.48 | dva:DAD186_15460 | -
dATP:uridine 5'-phosphotransferase | dATP + Uridine <=> H+ + UMP + dADP | cytosol | 2.7.1.48 | dva:DAD186_15460 | -
dATP:cytidine 5'-phosphotransferase | dATP + Cytidine <=> CMP + H+ + dADP | cytosol | 2.7.1.48 | dva:DAD186_15460 | -
Dtdp Phosphotransferase | dTDP + ATP <=> ADP + TTP | cytosol | 2.7.4.6 | air:NCTC12972_01199 | -
dTTP:cytidine 5'-phosphotransferase | TTP + Cytidine <=> CMP + H+ + dTDP | cytosol | 2.7.1.48 | dva:DAD186_15460 | -
Thymidylate Kinase | ATP + H+ + dTMP <=> ADP + dTDP | cytosol | 2.7.4.12, 2.7.4.13, 2.7.4.9 | air:NCTC12972_02118 or plak:A1s21155_00115 | -
2'-Deoxycytidine diphosphate:oxidized-thioredoxin 2'-oxidoreductase | CDP + trdrd <=> dCDP + H2O + trdox | cytosol | 1.17.4.1 | jpo:G7058_09485 or air:NCTC12972_01986 or air:NCTC12972_00328 or air:NCTC12972_01999 | -
Cytidylate Kinase | dCMP + ATP + H+ <=> ADP + dCDP | cytosol | 2.7.4.14, 2.7.4.25 | ske:Sked_19860 | -
Dcdp Phosphotransferase | ATP + dCDP <=> ADP + dCTP | cytosol | 2.7.4.6 | air:NCTC12972_01199 | -
Dctp Deaminase | H2O + H+ + dCTP <=> NH3 + dUTP | cytosol | 3.5.4.13 | air:NCTC12972_01689 | -
Dutp Pyrophosphatase | dUTP + H2O => dUMP + PPi + 2 H+ | cytosol | 3.6.1.19, 3.6.1.23 | air:NCTC12972_00536 or cst:CLOST_0588 | -
5'-Nucleotidase (Dump) | H2O + dUMP => Deoxyuridine + Phosphate | cytosol | 3.1.3.5 | air:NCTC12972_01900 or bana:BARAN1_0251 or lxl:KDY119_03141 | -
deoxyuridine:orthophosphate 2-deoxy-D-ribosyltransferase | Phosphate + Deoxyuridine <=> Uracil + deoxyribose-1-phosphate | cytosol | 2.4.2.1, 2.4.2.23, 2.4.2.3 | ane:AN27039_0084 or air:NCTC12972_01242 or air:NCTC12972_01814 or air:NCTC12972_01244 | -
5,6-Dihydrouracil:NAD+ oxidoreductase | Hydrouracil + NAD <=> NADH + H+ + Uracil | cytosol | 1.3.1.1 | palk:PSAKL28_32490 | -
Thymidine:Phosphate Deoxy-Alpha-D-Ribosyltransferase | Phosphate + Thymidine <=> deoxyribose-1-phosphate + Thymine | cytosol | 2.4.2.2, 2.4.2.4 | ane:AN27039_0084 or air:NCTC12972_01244 | -
5,6-Dihydrothymine:NAD+ oxidoreductase | Dihydrothymine + NAD <=> NADH + H+ + Thymine | cytosol | 1.3.1.1 | palk:PSAKL28_32490 | -
Deoxycytidine aminohydrolase | H2O + H+ + Deoxycytidine <=> NH3 + Deoxyuridine | cytosol | 3.5.4.14, 3.5.4.5 | air:NCTC12972_01245 | -
ATP:dUMP phosphotransferase | ATP + H+ + dUMP <=> ADP + dUDP | cytosol | 2.7.4.4, 2.7.4.9 | air:NCTC12972_02118 or plak:A1s21155_00115 | -
2'-Deoxyuridine 5'-diphosphate:oxidized-thioredoxin | trdrd + UDP <=> dUDP + trdox + H2O | cytosol | 1.17.4.1 | jpo:G7058_09485 or air:NCTC12972_01986 or air:NCTC12972_00328 or air:NCTC12972_01999 | -
Dudp Phosphotransferase | ATP + dUDP <=> ADP + dUTP | cytosol | 2.7.4.6 | air:NCTC12972_01199 | -
dUTP:cytidine 5'-phosphotransferase | dUTP + Cytidine <=> CMP + H+ + dUDP | cytosol | 2.7.1.48 | dva:DAD186_15460 | -
Thioredoxin Reductase (Nadph) | NADPH + H+ + trdox <=> NADP + trdrd | cytosol | 1.6.4.5, 1.8.1.9 | lxl:KDY119_01779 or air:NCTC12972_01906 or tpr:Tpau_2496 or goc:CXX93_12790 | -
5,10-Methylenetetrahydrofolate:dUMP C-methyltransferase | 5-10-Methylenetetrahydrofolate + dUMP => dTMP + Dihydrofolate | cytosol | 2.1.1.45 | air:NCTC12972_00385 | -
5'-nucleotidase (dTMP) | dTMP + H2O => Thymidine + Phosphate | cytosol | 3.1.3.35, 3.1.3.5 | air:NCTC12972_01900 or bana:BARAN1_0251 or lxl:KDY119_03141 | -
dCTP:cytidine 5'-phosphotransferase | dCTP + Cytidine <=> CMP + H+ + dCDP | cytosol | 2.7.1.48 | dva:DAD186_15460 | -
dGTP:cytidine 5'-phosphotransferase | dGTP + Cytidine <=> CMP + H+ + dGDP | cytosol | 2.7.1.48 | dva:DAD186_15460 | -
Cytidylate Kinase | CMP + ATP + H+ <=> ADP + CDP | cytosol | 2.7.4.14, 2.7.4.25 | ske:Sked_19860 | -
ATP:CDP phosphotransferase | ATP + CDP <=> ADP + CTP | cytosol | 2.7.4.6 | air:NCTC12972_01199 | -
CTP aminohydrolase | H2O + CTP + H+ <=> NH3 + UTP | cytosol | 3.5.4.13 | air:NCTC12972_01689 | -
ATP:UDP phosphotransferase | ATP + UDP <=> ADP + UTP | cytosol | 2.7.4.6 | air:NCTC12972_01199 | -
UTP:cytidine 5'-phosphotransferase | UTP + Cytidine <=> UDP + CMP + H+ | cytosol | 2.7.1.48 | dva:DAD186_15460 | -
Deoxycytidine Triphosphate:Dna Deoxynucleotidyltransferase (Dna-Directed) | PPi => dCTP | cytosol | 2.7.7.7 | air:NCTC12972_00907 or cau:Caur_1621 or ret:RHE_CH04083 or hhu:AR456_04140 or air:NCTC12972_01686 or air:NCTC12972_00978 or kbs:EPA93_43445 or air:NCTC12972_02119 or air:NCTC12972_01379 or micb:MicB006_3745 or hya:HY04AAS1_0542 or air:NCTC12972_01800 or air:NCTC12972_01053 or sat:SYN_00163 or air:NCTC12972_00622 or saal:L336_0936 or air:NCTC12972_01920 or afs:AFR_38565 | -
Deoxythymidine Triphosphate:Dna Deoxynucleotidyltransferase (Dna-Directed) | PPi => TTP | cytosol | 2.7.7.7 | air:NCTC12972_00907 or cau:Caur_1621 or ret:RHE_CH04083 or hhu:AR456_04140 or air:NCTC12972_01686 or air:NCTC12972_00978 or kbs:EPA93_43445 or air:NCTC12972_02119 or air:NCTC12972_01379 or micb:MicB006_3745 or hya:HY04AAS1_0542 or air:NCTC12972_01800 or air:NCTC12972_01053 or sat:SYN_00163 or air:NCTC12972_00622 or saal:L336_0936 or air:NCTC12972_01920 or afs:AFR_38565 | -
ODCase | H+ + Orotidylic acid => CO2 + UMP | cytosol | 4.1.1.23 | air:NCTC12972_00805 | -
UTP:RNA uridylyltransferase | PPi => UTP | cytosol | 2.7.7.48, 2.7.7.52, 2.7.7.6 | air:NCTC12972_01489 or air:NCTC12972_01488 or air:NCTC12972_01409 or air:NCTC12972_00808 | -
Ctp:Rna Cytidylyltransferase (Dna-Directed) | PPi => CTP | cytosol | 2.7.7.48, 2.7.7.6 | air:NCTC12972_01489 or air:NCTC12972_01488 or air:NCTC12972_01409 or air:NCTC12972_00808 | -
5'-Nucleotidase (Dcmp) | H2O + dCMP => Deoxycytidine + Phosphate | cytosol | 3.1.3.-, 3.1.3.5 | air:NCTC12972_01900 or bana:BARAN1_0251 or lxl:KDY119_03141 | -
Cytidine-5'-Monophosphate Phosphohydrolase | H2O + CMP => Cytidine + Phosphate | cytosol | 3.1.3.5, 3.1.3.91 | air:NCTC12972_01900 or bana:BARAN1_0251 or lxl:KDY119_03141 | -
ATP:cytidine 5'-phosphotransferase | ATP + Cytidine <=> ADP + CMP + H+ | cytosol | 2.7.1.-, 2.7.1.213, 2.7.1.48 | dva:DAD186_15460 | -
GTP:cytidine 5'-phosphotransferase | GTP + Cytidine <=> GDP + CMP + H+ | cytosol | 2.7.1.-, 2.7.1.48 | dva:DAD186_15460 | -
Cytidine-5'-Monophosphate Phosphoribohydrolase | H2O + CMP <=> Cytosine + alpha-D-Ribose 5-phosphate | cytosol | 3.2.2.10 | orb:IPMB12_01065 | -
Atp:2'-Deoxy-5-Hydroxymethylcytidine-5'-Diphosphate Phosphotransferase | 2'-Deoxy-5-hydroxymethylcytidine-5'-diphosphate + ATP <=> 2'-Deoxy-5-hydroxymethylcytidine-5'-triphosphate + ADP | cytosol | 2.7.4.6 | air:NCTC12972_01199 | -
3-Hydroxypropionate:Nadp+ Oxidoreductase | Hydracrylic acid + NADP <=> 3-Oxopropanoate + NADPH + H+ | cytosol | 1.1.1.-, 1.1.1.298 | bun:Bun01g_23610 or bok:DM82_2427 | -
Polyribonucleotide:Phosphate Uridylyltransferase | Phosphate => UDP | cytosol | 2.7.7.8 | air:NCTC12972_01140 | -
Polyribonucleotide:Phosphate Cytidylyltransferase | Phosphate => CDP | cytosol | 2.7.7.8 | air:NCTC12972_01140 | -